One subsystem of blankName (saracardoso/Metabolic_Models), a genome-scale metabolic model of Homo sapiens: 4034 reactions and 586 genes (part 18 of 20).

- adenosine [cytosol] ⇌ adenosine [lysosome]. MAR07714, encoded by SLC29A3.
- adenosine [extracellular] + H+ [extracellular] → adenosine [cytosol] + H+ [cytosol]. Adenosine Transport Cnt3, encoded by SLC29A4 or SLC28A3. Closed in the default model.
- inosine [cytosol] → inosine [extracellular]. MAR05042, encoded by SLC29A1 or SLC29A2. PMID 12838422, 12006583, 14747464, 16595656, 17187757, 17279066, 7479738. Closed in the default model.
- inosine [extracellular] + Na+ [extracellular] → inosine [cytosol] + Na+ [cytosol]. MAR06353, encoded by SLC28A2 or SLC28A3. PMID 12856181, 10772724. Closed in the default model.
- H+ [extracellular] + inosine [extracellular] ⇌ H+ [cytosol] + inosine [cytosol]. Inosine Transport in via Proton Symport, Reversible, encoded by SLC28A3.
- inosine [extracellular] + 2 Na+ [extracellular] → inosine [cytosol] + 2 Na+ [cytosol]. MAR06357, encoded by SLC28A3. PMID 12856181.
- inositol [cytosol] ⇌ inositol [extracellular]. MAR04861, encoded by SLC2A13. PMID 10785372, 1313850, 1992775, 3085711, 7822436, 8240303.
- inositol [extracellular] + Na+ [extracellular] → inositol [cytosol] + Na+ [cytosol]. MAR08911, encoded by SLC5A3.
- inositol [cytosol] → inositol [endoplasmic reticulum]. MAR04860, no gene assigned. PMID 10785372, 1313850, 1992775, 3085711, 7822436, 8240303.
- inositol [extracellular] + 2 Na+ [extracellular] → inositol [cytosol] + 2 Na+ [cytosol]. MAR08912, encoded by SLC5A11 or SLC5A3. Closed in the default model.
- H+ [extracellular] + inositol [extracellular] → H+ [cytosol] + inositol [cytosol]. MAR09611, encoded by SLC2A13. Closed in the default model.
- ribose [cytosol] ⇌ ribose [extracellular]. MAR04958, no gene assigned. PMID 15234337.
- H+ [extracellular] + ribose [extracellular] → H+ [cytosol] + ribose [cytosol]. Ribose Transport in via Proton Symporter, no gene assigned. PMID 15234337. Closed in the default model.
- Na+ [extracellular] + thymidine [extracellular] → Na+ [cytosol] + thymidine [cytosol]. MAR04983, encoded by SLC28A1. PMID 12856181, 10772724. Closed in the default model.
- thymidine [cytosol] → thymidine [extracellular]. MAR05034, encoded by SLC29A1 or SLC29A2. PMID 12838422, 12006583, 14747464, 16595656, 17187757, 17279066, 7479738. Closed in the default model.
- 2 Na+ [extracellular] + thymidine [extracellular] → 2 Na+ [cytosol] + thymidine [cytosol]. MAR06356, encoded by SLC28A3. PMID 12856181.
- thymidine [cytosol] ⇌ thymidine [mitochondria]. MAR05033, encoded by SLC29A1. PMID 12838422, 12006583, 14747464, 16595656, 17187757, 17279066, 7479738.
- thymidine [cytosol] ⇌ thymidine [lysosome]. MAR07726, encoded by SLC29A3.
- H+ [extracellular] + thymidine [extracellular] ⇌ H+ [cytosol] + thymidine [cytosol]. Thymidine Transport in via Proton Symport Reversible, encoded by SLC28A3.
- nicotinate [cytosol] ⇌ nicotinate [extracellular]. MAR04989, no gene assigned. PMID 17928533.
- H+ [extracellular] + nicotinate [extracellular] → H+ [cytosol] + nicotinate [cytosol]. Transport of Nicotinate, encoded by SLC22A13. PMID 18411268, 15728713. Closed in the default model.
- Na+ [extracellular] + nicotinate [extracellular] → Na+ [cytosol] + nicotinate [cytosol]. Nicotinate Transport by Smct1, encoded by SLC5A8. Closed in the default model.
- creatine [cytosol] ⇌ creatine [extracellular]. MAR04992, encoded by SLC6A8. PMID 11165387, 12110547, 12145274, 15918910, 3896131, 9386672.
- creatine [extracellular] + 2 Na+ [extracellular] → creatine [cytosol] + 2 Na+ [cytosol]. MAR08429, encoded by SLC6A8. Closed in the default model.
- creatine [cytosol] → creatine [mitochondria]. MAR08428, no gene assigned. Closed in the default model.
- cytidine [cytosol] → cytidine [extracellular]. MAR05003, encoded by SLC29A1 or SLC29A2. PMID 12838422, 12006583, 14747464, 16595656, 17187757, 17279066, 7479738. Closed in the default model.
- cytidine [extracellular] + Na+ [extracellular] → cytidine [cytosol] + Na+ [cytosol]. MAR05038, encoded by SLC28A1. PMID 12856181, 10772724. Closed in the default model.
- cytidine [cytosol] ⇌ cytidine [mitochondria]. MAR07723, encoded by SLC29A1.
- cytidine [cytosol] → cytidine [nucleus]. MAR08447, no gene assigned. Closed in the default model.
- cytidine [cytosol] ⇌ cytidine [lysosome]. MAR07722, encoded by SLC29A3.
- cytidine [extracellular] + H+ [extracellular] ⇌ cytidine [cytosol] + H+ [cytosol]. Cytidine Transport in via Proton Symport, Reversible, encoded by SLC28A3.
- cytidine [extracellular] + 2 Na+ [extracellular] → cytidine [cytosol] + 2 Na+ [cytosol]. MAR06361, encoded by SLC28A3. PMID 12856181.
- deoxyuridine [cytosol] → deoxyuridine [extracellular]. MAR05008, encoded by SLC29A1 or SLC29A2. PMID 12838422, 12006583, 14747464, 16595656, 17187757, 17279066, 7479738. Closed in the default model.
- deoxyuridine [extracellular] + Na+ [extracellular] → deoxyuridine [cytosol] + Na+ [cytosol]. MAR06352, encoded by SLC28A2 or SLC28A1 or SLC28A3. PMID 12856181, 10772724. Closed in the default model.
- deoxyuridine [cytosol] → deoxyuridine [nucleus]. MAR08868, no gene assigned. Closed in the default model.
- deoxyuridine [extracellular] + 2 Na+ [extracellular] → deoxyuridine [cytosol] + 2 Na+ [cytosol]. MAR06362, encoded by SLC28A3. PMID 12856181.
- spermine [cytosol] ⇌ spermine [extracellular]. MAR05013, encoded by SLC22A1. PMID 1526979.
- H+ [cytosol] + spermine [extracellular] → H+ [extracellular] + spermine [cytosol]. Spermine Transport via Proton Antiport, no gene assigned. PMID 21749716. Closed in the default model.
- ascorbate [extracellular] + Na+ [extracellular] → ascorbate [cytosol] + Na+ [cytosol]. MAR05021, encoded by SLC23A2 or SLC23A1. PMID 14977409. Closed in the default model.
- ascorbate [cytosol] → ascorbate [extracellular]. MAR08618, no gene assigned. Closed in the default model.
- ascorbate [extracellular] + 2 Na+ [extracellular] → ascorbate [cytosol] + 2 Na+ [cytosol]. MAR06275, encoded by SLC23A2 or SLC23A1. PMID 12845532. Closed in the default model.
- ascorbate [extracellular] + ATP [cytosol] + H2O [cytosol] + 2 Na+ [extracellular] → ADP [cytosol] + ascorbate [cytosol] + H+ [cytosol] + 2 Na+ [cytosol] + Pi [cytosol]. Transport of L-Ascorbate by Svct1 Or Svct2 Transporter, encoded by SLC23A2 or SLC23A1. PMID 18094143, 11396616, 17222174. Closed in the default model.
- uridine [cytosol] → uridine [extracellular]. MAR05035, encoded by SLC29A1 or SLC29A2. PMID 12838422, 12006583, 14747464, 16595656, 17187757, 17279066, 7479738. Closed in the default model.
- Na+ [extracellular] + uridine [extracellular] → Na+ [cytosol] + uridine [cytosol]. MAR06351, encoded by SLC28A2 or SLC28A1. PMID 12856181, 10772724. Closed in the default model.
- uridine [cytosol] ⇌ uridine [mitochondria]. MAR07719, encoded by SLC29A1.
- uridine [cytosol] → uridine [nucleus]. MAR08862, no gene assigned. Closed in the default model.
- uridine [cytosol] ⇌ uridine [lysosome]. MAR07718, encoded by SLC29A3.
- H+ [extracellular] + uridine [extracellular] ⇌ H+ [cytosol] + uridine [cytosol]. Uridine Transport in via Proton Symport Reversible, encoded by SLC28A3.
- 2 Na+ [extracellular] + uridine [extracellular] → 2 Na+ [cytosol] + uridine [cytosol]. MAR06358, encoded by SLC28A3. PMID 12856181.
- deoxyadenosine [extracellular] + Na+ [extracellular] → deoxyadenosine [cytosol] + Na+ [cytosol]. MAR05039, encoded by SLC28A1. PMID 12856181, 10772724. Closed in the default model.
- deoxyadenosine [cytosol] ⇌ deoxyadenosine [extracellular]. MAR06367, encoded by SLC29A1 or SLC29A2. PMID 12838422, 12006583, 14747464, 16595656, 17187757, 17279066, 7479738.
- deoxyadenosine [extracellular] + 2 Na+ [extracellular] → deoxyadenosine [cytosol] + 2 Na+ [cytosol]. MAR06363, encoded by SLC28A3. PMID 12856181.
- deoxycytidine [extracellular] + Na+ [extracellular] → deoxycytidine [cytosol] + Na+ [cytosol]. MAR05040, encoded by SLC28A1. PMID 12856181, 10772724. Closed in the default model.
- deoxycytidine [cytosol] → deoxycytidine [extracellular]. MAR06368, encoded by SLC29A1 or SLC29A2. PMID 12838422, 12006583, 14747464, 16595656, 17187757, 17279066, 7479738. Closed in the default model.
- deoxycytidine [extracellular] + 2 Na+ [extracellular] → deoxycytidine [cytosol] + 2 Na+ [cytosol]. MAR06364, encoded by SLC28A3. PMID 12856181.
- deoxycytidine [cytosol] ⇌ deoxycytidine [mitochondria]. MAR08475, encoded by SLC29A1 or SLC29A2. PMID 12838422, 12006583, 14747464, 16595656, 17187757, 17279066, 7479738.
- deoxycytidine [cytosol] ⇌ deoxycytidine [nucleus]. MAR08476, encoded by SLC29A1 or SLC29A2. PMID 12838422, 12006583, 14747464, 16595656, 17187757, 17279066, 7479738.
- deoxyguanosine [extracellular] + Na+ [extracellular] → deoxyguanosine [cytosol] + Na+ [cytosol]. MAR05041, encoded by SLC28A2. PMID 12856181, 10772724. Closed in the default model.
- deoxyguanosine [cytosol] → deoxyguanosine [extracellular]. MAR06366, encoded by SLC29A1 or SLC29A2. PMID 12838422, 12006583, 14747464, 16595656, 17187757, 17279066, 7479738. Closed in the default model.
- deoxyguanosine [extracellular] + 2 Na+ [extracellular] → deoxyguanosine [cytosol] + 2 Na+ [cytosol]. MAR06359, encoded by SLC28A3. PMID 12856181.
- deoxyguanosine [cytosol] → deoxyguanosine [mitochondria]. MAR04997, encoded by SLC29A1 or SLC29A2. PMID 12006583, 16595656, 17187757, 3566277.
- ATP [cytosol] + H2O [cytosol] + S-glutathionyl-2-4-dinitrobenzene [cytosol] → ADP [cytosol] + H+ [cytosol] + Pi [cytosol] + S-glutathionyl-2-4-dinitrobenzene [extracellular]. MAR05444, encoded by ABCC5. Closed in the default model.
- ATP [cytosol] + H2O [cytosol] + S-glutathionyl-ethacrynic acid [cytosol] → ADP [cytosol] + H+ [cytosol] + Pi [cytosol] + S-glutathionyl-ethacrynic acid [extracellular]. MAR05445, encoded by ABCC5. Closed in the default model.
- Fe2+ [extracellular] + H+ [extracellular] → Fe2+ [cytosol] + H+ [cytosol]. MAR05987, encoded by SLC11A1 or SLC11A2 or SLC40A1. PMID 14530970.
- Fe2+ [cytosol] → Fe2+ [extracellular]. MAR09197, encoded by SLC40A1. Closed in the default model.
- Fe2+ [cytosol] → Fe2+ [mitochondria]. MAR05420, encoded by SLC25A37 or SLC25A28.
- Fe2+ [cytosol] + H+ [inner mitochondria] → Fe2+ [mitochondria] + H+ [mitochondria]. Transport of Iron (Fe2+), Mitochondrial, no gene assigned. PMID 10383398, 12755454. Closed in the default model.
- H+ [extracellular] + zinc [extracellular] → H+ [cytosol] + zinc [cytosol]. MAR05989, encoded by SLC7A6 or SLC39A14 or SLC11A2 or SLC39A8 or SLC39A5 or SLC39A6 or SLC39A3 or SLC39A1 or SLC39A4 or SLC39A2 or SLC39A10. PMID 14530970.
- zinc [cytosol] → zinc [extracellular]. MAR06370, encoded by SLC30A1. PMID 12748859.
- H+ [extracellular] + thiamin [extracellular] → H+ [cytosol] + thiamin [cytosol]. MAR06059, encoded by SLC19A2 or SLC19A3. PMID 14770311. Closed in the default model.
- ATP [cytosol] + H2O [cytosol] + thiamin [cytosol] → ADP [cytosol] + H+ [cytosol] + Pi [cytosol] + thiamin [extracellular]. Transport of Thiamine, no gene assigned. PMID 10964259, 8254515. Closed in the default model.
- thiamin [extracellular] → thiamin [cytosol]. Thiamine Transprot (Passive - Red Blood Cell), no gene assigned. PMID 21749716. Closed in the default model.
- H+ [cytosol] + thiamin [extracellular] ⇌ H+ [extracellular] + thiamin [cytosol]. Thiamine Transport in via Proton Antiport, encoded by SLC19A2 or SLC19A3.
- bilirubin [extracellular] + HCO3- [cytosol] + S-glutathionyl-2-4-dinitrobenzene [cytosol] → bilirubin [cytosol] + HCO3- [extracellular] + S-glutathionyl-2-4-dinitrobenzene [extracellular]. MAR06109, encoded by SLCO1A2 and SLCO1B3. PMID 14579113, 11076396. Closed in the default model.
- bilirubin [extracellular] + HCO3- [cytosol] + S-glutathionyl-ethacrynic acid [cytosol] → bilirubin [cytosol] + HCO3- [extracellular] + S-glutathionyl-ethacrynic acid [extracellular]. MAR06110, encoded by SLCO1A2 and SLCO1B3. PMID 14579113, 11076396. Closed in the default model.
- HCO3- [cytosol] + prostaglandin D2 [extracellular] + S-glutathionyl-2-4-dinitrobenzene [cytosol] → HCO3- [extracellular] + prostaglandin D2 [cytosol] + S-glutathionyl-2-4-dinitrobenzene [extracellular]. MAR06185, encoded by SLCO1B1. PMID 14579113, 11076396. Closed in the default model.
- HCO3- [cytosol] + prostaglandin D2 [extracellular] + S-glutathionyl-ethacrynic acid [cytosol] → HCO3- [extracellular] + prostaglandin D2 [cytosol] + S-glutathionyl-ethacrynic acid [extracellular]. MAR06186, encoded by SLCO1B1. PMID 14579113, 11076396. Closed in the default model.
- HCO3- [cytosol] + prostaglandin F2alpha [extracellular] + S-glutathionyl-2-4-dinitrobenzene [cytosol] → HCO3- [extracellular] + prostaglandin F2alpha [cytosol] + S-glutathionyl-2-4-dinitrobenzene [extracellular]. MAR06200, encoded by SLCO1B1. PMID 14579113, 11076396. Closed in the default model.
- HCO3- [cytosol] + prostaglandin F2alpha [extracellular] + S-glutathionyl-ethacrynic acid [cytosol] → HCO3- [extracellular] + prostaglandin F2alpha [cytosol] + S-glutathionyl-ethacrynic acid [extracellular]. MAR06201, encoded by SLCO1B1. PMID 14579113, 11076396. Closed in the default model.
- deoxyinosine [extracellular] + Na+ [extracellular] → deoxyinosine [cytosol] + Na+ [cytosol]. MAR06354, encoded by SLC28A2 or SLC28A3. PMID 12856181, 10772724. Closed in the default model.
- deoxyinosine [cytosol] → deoxyinosine [extracellular]. MAR06369, encoded by SLC29A1 or SLC29A2. PMID 12838422, 12006583, 14747464, 16595656, 17187757, 17279066, 7479738. Closed in the default model.
- deoxyinosine [extracellular] + 2 Na+ [extracellular] → deoxyinosine [cytosol] + 2 Na+ [cytosol]. MAR06365, encoded by SLC28A3. PMID 12856181.
- nitrite [cytosol] ⇌ nitrite [extracellular]. MAR06991, no gene assigned.
- H+ [extracellular] + nitrite [extracellular] → H+ [cytosol] + nitrite [cytosol]. Nitrite Dioxide Transport, Assumed Diffusion, no gene assigned. Closed in the default model.
- ATP [cytosol] + 2 Ca2+ [cytosol] + H2O [cytosol] → ADP [cytosol] + 2 Ca2+ [extracellular] + H+ [cytosol] + Pi [cytosol]. MAR07629 (EC 3.6.3.8), encoded by ATP2C1 or ATP2B4 or ATP2C2 or ATP2B3 or ATP2B1 or ATP2A3 or ATP2B2 or ATP2A2 or ATP2A1. Closed in the default model.
- Ca2+ [extracellular] + 4 Na+ [cytosol] + NH4+ [extracellular] ⇌ Ca2+ [cytosol] + 4 Na+ [extracellular] + NH4+ [cytosol]. Na+/Ca2+-NH4+ Antiport, encoded by SLC24A1 or SLC24A2. PMID 10484410, 10662833, 11294880, 12379639, 14770312, 9478004.
- Ca2+ [cytosol] + 3 Na+ [extracellular] → Ca2+ [extracellular] + 3 Na+ [cytosol]. MAR07630, encoded by SLC8A3 or SLC8A2 or SLC8A1. Closed in the default model.
- Ca2+ [extracellular] → Ca2+ [cytosol]. Calcium (Ca+2) Transport via Diffusion (Extracellular to Cytosol), no gene assigned. PMID 21749716. Closed in the default model.
- Ca2+ [cytosol] + K+ [cytosol] + 4 Na+ [extracellular] → Ca2+ [extracellular] + K+ [extracellular] + 4 Na+ [cytosol]. MAR07631, encoded by SLC24A1 or SLC24A4 or SLC24A2 or SLC24A3 or SLC24A5. Closed in the default model.
- Ca2+ [cytosol] + 4 Na+ [extracellular] + NH3 [cytosol] → Ca2+ [extracellular] + 4 Na+ [cytosol] + NH3 [extracellular]. MAR07632, encoded by SLC24A1 or SLC24A2. Closed in the default model.
- ATP [cytosol] + Ca2+ [cytosol] + H2O [cytosol] → ADP [cytosol] + Ca2+ [extracellular] + H+ [extracellular] + Pi [cytosol]. Ca ATPase (EC 3.6.3.6), encoded by ATP2B4 or ATP2B3 or ATP2B1 or ATP2B2. PMID 7876199, 8396145.
- Ca2+ [cytosol] + H+ [extracellular] + homocarnosine [cytosol] → Ca2+ [extracellular] + H+ [cytosol] + homocarnosine [extracellular]. Transport of Homocarnosine, no gene assigned. PMID 24514908. Closed in the default model.
- D-aspartate [extracellular] + H+ [extracellular] + K+ [cytosol] + 3 Na+ [extracellular] → D-aspartate [cytosol] + H+ [cytosol] + K+ [extracellular] + 3 Na+ [cytosol]. MAR07639, encoded by SLC1A3 or SLC1A6 or SLC1A1 or SLC1A2 or SLC1A7. Closed in the default model.
- D-aspartate [cytosol] ⇌ D-aspartate [peroxisome]. MAR07640, no gene assigned.
- D-aspartate [cytosol] ⇌ D-aspartate [extracellular]. D-Aspartate Transport, Extracellular, no gene assigned.
- ATP [cytosol] + estradiol-17beta 3-glucuronide [cytosol] + H2O [cytosol] → ADP [cytosol] + estradiol-17beta 3-glucuronide [extracellular] + H+ [cytosol] + Pi [cytosol]. MAR07650, encoded by ABCC4.
- estradiol-17beta 3-glucuronide [extracellular] + HCO3- [cytosol] → estradiol-17beta 3-glucuronide [cytosol] + HCO3- [extracellular]. MAR07651, encoded by SLCO1A2 or SLCO4A1 or SLCO1B3 or SLCO1B1 or SLCO1C1. Closed in the default model.
- estradiol-17beta 3-glucuronide [cytosol] ⇌ estradiol-17beta 3-glucuronide [endoplasmic reticulum]. MAR07649, encoded by SLCO1A2 or SLCO4A1 or SLCO1B3 or SLCO1B1 or SLCO1C1.
- ATP [cytosol] + estradiol-17beta 3-glucuronide [extracellular] + H2O [cytosol] → ADP [cytosol] + estradiol-17beta 3-glucuronide [cytosol] + H+ [cytosol] + Pi [cytosol]. 17Beta-Estradiol 3-Glucosiduronic Acid Transport by ABCa8, encoded by ABCA8. Closed in the default model.
- biotin [extracellular] + H+ [extracellular] → biotin [cytosol] + H+ [cytosol]. MAR07666, encoded by SLC16A1.
- biotin [cytosol] → biotin [nucleus]. MAR07665, no gene assigned. Closed in the default model.
- biotin [cytosol] → biotin [extracellular]. Release of Biotin Across the Basolatral Membrane, no gene assigned. PMID 1953660, 21749321.
- ATP [cytosol] + biotin [extracellular] + H2O [cytosol] + 2 Na+ [extracellular] → ADP [cytosol] + biotin [cytosol] + H+ [cytosol] + 2 Na+ [cytosol] + Pi [cytosol]. MAR07667, encoded by SLC5A6. Closed in the default model.
- biotin [extracellular] + 2 Na+ [extracellular] → biotin [cytosol] + 2 Na+ [cytosol]. MAR09609, encoded by SLC5A6. Closed in the default model.
- ATP [cytosol] + biotin [extracellular] + H2O [cytosol] + Na+ [extracellular] → ADP [cytosol] + biotin [cytosol] + H+ [cytosol] + Na+ [cytosol] + Pi [cytosol]. Biotin Transport via Sodium Symport, encoded by SLC5A6. PMID 10329687, 10334869, 12646417, 15561972, 9516450. Closed in the default model.
- biotin [extracellular] + H+ [cytosol] → biotin [cytosol] + H+ [extracellular]. Biotin Uptake (Antiport), encoded by SLC19A3. PMID 14770311, 15623830. Closed in the default model.
- vitamin D3 [cytosol] → vitamin D3 [extracellular]. MAR08015, no gene assigned.
- 2 HCO3- [cytosol] + Na+ [cytosol] → 2 HCO3- [extracellular] + Na+ [extracellular]. MAR08076, encoded by SLC4A7 or SLC4A4 or SLC4A9 or SLC4A5. Closed in the default model.
- 3 HCO3- [cytosol] + Na+ [cytosol] → 3 HCO3- [extracellular] + Na+ [extracellular]. MAR08077, encoded by SLC4A7 or SLC4A4 or SLC4A9 or SLC4A5. Closed in the default model.
- acetone [extracellular] + H+ [extracellular] → acetone [cytosol] + H+ [cytosol]. MAR08364, encoded by SLC16A7 or SLC16A3 or SLC16A1.
- acetone [cytosol] + H+ [inner mitochondria] → acetone [mitochondria] + H+ [mitochondria]. MAR08365, encoded by SLC16A1.
- acetone [mitochondria] → acetone [extracellular]. Free Diffusion, no gene assigned. PMID 4358819.
- bilirubin [extracellular] + HCO3- [cytosol] → bilirubin [cytosol] + HCO3- [extracellular]. MAR08635, encoded by SLCO1B1. Closed in the default model.
- 2 ATP [cytosol] + 2 H2O [cytosol] + 3 L-metanephrine [cytosol] → 2 ADP [cytosol] + 2 H+ [cytosol] + 3 L-metanephrine [extracellular] + 2 Pi [cytosol]. MAR08922, no gene assigned.
- L-metanephrine [extracellular] → L-metanephrine [cytosol]. Transport of Metanephrine, no gene assigned. PMID 24870542. Closed in the default model.
- ATP [cytosol] + H2O [cytosol] + L-metanephrine [cytosol] → ADP [cytosol] + H+ [cytosol] + L-metanephrine [extracellular] + Pi [cytosol]. Metanephrine Secretion via Secretory Vesicle (ATP Driven) (EC 1.1.1.37), no gene assigned. Closed in the default model.
- ATP [cytosol] + H2O [cytosol] + phylloquinone [extracellular] → ADP [cytosol] + H+ [cytosol] + phylloquinone [cytosol] + Pi [cytosol]. MAR08923, no gene assigned. Closed in the default model.
- phylloquinone [cytosol] → phylloquinone [extracellular]. Transport of Vitamin K into Lymph, no gene assigned. PMID 18841274. Closed in the default model.
- D-proline [extracellular] + H+ [extracellular] → D-proline [cytosol] + H+ [cytosol]. MAR08929, encoded by SLC36A1. Closed in the default model.
- D-proline [cytosol] → D-proline [extracellular]. D-Proline Transport, Extracellular, no gene assigned. Closed in the default model.
- HCO3- [cytosol] + prostaglandin D2 [extracellular] → HCO3- [extracellular] + prostaglandin D2 [cytosol]. MAR08932, encoded by SLCO2A1. Closed in the default model.
- etiocholanolone [cytosol] ⇌ etiocholanolone [extracellular]. MAR09178, no gene assigned.
- D-ornithine [cytosol] ⇌ D-ornithine [extracellular]. MAR09180, no gene assigned.
- creatinine [cytosol] ⇌ creatinine [extracellular]. MAR09195, encoded by SLC22A2.
- creatinine [extracellular] + H+ [extracellular] → creatinine [cytosol] + H+ [cytosol]. MAR09619, encoded by SLC47A1 or SLC47A2. Closed in the default model.
- coproporphyrin I [cytosol] ⇌ coproporphyrin I [extracellular]. MAR09649, no gene assigned.
- coproporphyrin I [extracellular] + HCO3- [cytosol] → coproporphyrin I [cytosol] + HCO3- [extracellular]. Transport by OATP1B Carriers into Extracellular Space, encoded by SLCO1B3 or SLCO1B1. PMID 26383540. Closed in the default model.
- ATP [cytosol] + coproporphyrin I [cytosol] + H2O [cytosol] → ADP [cytosol] + coproporphyrin I [extracellular] + H+ [cytosol] + Pi [cytosol]. Transport by Atb Binding Cassette Transporter ABCc2 into Extracellular Space (EC 3.6.3.44), encoded by ABCC2. PMID 19656454. Closed in the default model.
- coproporphyrin III [cytosol] ⇌ coproporphyrin III [extracellular]. MAR09650, no gene assigned.
- coproporphyrin III [extracellular] + HCO3- [cytosol] → coproporphyrin III [cytosol] + HCO3- [extracellular]. Transport by OATP1B Carriers into Extracellular Space (EC 3.6.3.44), encoded by SLCO1B3 or SLCO1B1 or SLCO2B1. PMID 26383540. Closed in the default model.
- ATP [cytosol] + coproporphyrin III [cytosol] + H2O [cytosol] → ADP [cytosol] + coproporphyrin III [extracellular] + H+ [cytosol] + Pi [cytosol]. Transport by Atb Binding Cassette Transporter ABCc2 into Extracellular Space, encoded by ABCC2 or ABCB6. PMID 19656454, 25573285. Closed in the default model.
- vitamin D3 [cytosol] + H+ [inner mitochondria] → H+ [mitochondria] + vitamin D3 [mitochondria]. MAR02116, encoded by FOSL1. Closed in the default model.
- vitamin D3 [mitochondria] → vitamin D3 [cytosol]. Vitamin D3 Transport from Mitochondria, no gene assigned. Closed in the default model.
- vitamin D3 [cytosol] → vitamin D3 [mitochondria]. Vitamin D3 Transport in Mitochondria, no gene assigned. Closed in the default model.
- calcitriol [cytosol] ⇌ calcitriol [mitochondria]. MAR02127, no gene assigned.
- calcitriol + H+ + NADPH + O2 → calcitetrol + H2O + NADP+ in the mitochondria. MAR02141 (EC 1.14.13.126), encoded by CYP24A1.
- 5-aminolevulinate [cytosol] ⇌ 5-aminolevulinate [mitochondria]. MAR04743, no gene assigned.
- ATP [mitochondria] + dADP [cytosol] → ATP [cytosol] + dADP [mitochondria]. MAR06332, encoded by SLC25A19. PMID 14598172.
- dADP [mitochondria] + dCDP [cytosol] ⇌ dADP [cytosol] + dCDP [mitochondria]. MAR07804, encoded by SLC25A19.
- ADP [mitochondria] + dADP [cytosol] → ADP [cytosol] + dADP [mitochondria]. MAR06335, encoded by SLC25A19. PMID 14598172.
- dADP [mitochondria] + dGDP [cytosol] ⇌ dADP [cytosol] + dGDP [mitochondria]. MAR07806, encoded by SLC25A19.
- dADP [cytosol] + dUDP [mitochondria] ⇌ dADP [mitochondria] + dUDP [cytosol]. MAR07812, encoded by SLC25A19.
- dADP [cytosol] + dTDP [mitochondria] ⇌ dADP [mitochondria] + dTDP [cytosol]. MAR07820, encoded by SLC25A19.
- dADP [mitochondria] + dUTP [cytosol] → dADP [cytosol] + dUTP [mitochondria]. MAR07831, encoded by SLC25A19.
- dADP [mitochondria] + dTTP [cytosol] → dADP [cytosol] + dTTP [mitochondria]. MAR07838, encoded by SLC25A19.
- dADP [mitochondria] + dCTP [cytosol] → dADP [cytosol] + dCTP [mitochondria]. MAR07844, encoded by SLC25A19.
- dADP [mitochondria] + dGTP [cytosol] → dADP [cytosol] + dGTP [mitochondria]. MAR07847, encoded by SLC25A19.
- dADP [mitochondria] + dATP [cytosol] → dADP [cytosol] + dATP [mitochondria]. MAR07854, encoded by SLC25A19.
- dTDP [cytosol] + dUDP [mitochondria] ⇌ dTDP [mitochondria] + dUDP [cytosol]. MAR07808, encoded by SLC25A19.
- dGDP [cytosol] + dTDP [mitochondria] ⇌ dGDP [mitochondria] + dTDP [cytosol]. MAR07818, encoded by SLC25A19.
- dGDP [cytosol] + dUDP [mitochondria] ⇌ dGDP [mitochondria] + dUDP [cytosol]. MAR07810, encoded by SLC25A19.
- dCDP [mitochondria] + dGDP [cytosol] ⇌ dCDP [cytosol] + dGDP [mitochondria]. MAR07824, encoded by SLC25A19.
- dCDP [cytosol] + dUDP [mitochondria] ⇌ dCDP [mitochondria] + dUDP [cytosol]. MAR07814, encoded by SLC25A19.
- dCDP [cytosol] + dTDP [mitochondria] ⇌ dCDP [mitochondria] + dTDP [cytosol]. MAR07822, encoded by SLC25A19.
- dATP [cytosol] + dCDP [mitochondria] → dATP [mitochondria] + dCDP [cytosol]. MAR07830, encoded by SLC25A19.
- ADP [mitochondria] + dCDP [cytosol] → ADP [cytosol] + dCDP [mitochondria]. MAR07825, encoded by SLC25A19.
- dCDP [mitochondria] + dUTP [cytosol] → dCDP [cytosol] + dUTP [mitochondria]. MAR07832, encoded by SLC25A19.
- ATP [mitochondria] + dCDP [cytosol] → ATP [cytosol] + dCDP [mitochondria]. MAR07826, encoded by SLC25A19.
- dCDP [mitochondria] + dTTP [cytosol] → dCDP [cytosol] + dTTP [mitochondria]. MAR07840, encoded by SLC25A19.
- dCDP [mitochondria] + dCTP [cytosol] → dCDP [cytosol] + dCTP [mitochondria]. MAR07841, encoded by SLC25A19.
- dCDP [mitochondria] + dGTP [cytosol] → dCDP [cytosol] + dGTP [mitochondria]. MAR07852, encoded by SLC25A19.
- ATP [mitochondria] + dTDP [cytosol] → ATP [cytosol] + dTDP [mitochondria]. MAR07815, encoded by SLC25A19.
- dTDP [mitochondria] + dUTP [cytosol] → dTDP [cytosol] + dUTP [mitochondria]. MAR07827, encoded by SLC25A19.
- ADP [mitochondria] + dTDP [cytosol] → ADP [cytosol] + dTDP [mitochondria]. MAR07816, encoded by SLC25A19.
- dTDP [mitochondria] + dTTP [cytosol] → dTDP [cytosol] + dTTP [mitochondria]. MAR07836, encoded by SLC25A19.
- dTDP [cytosol] → dTDP [nucleus]. MAR07856, no gene assigned. Closed in the default model.
- dATP [cytosol] + dTDP [mitochondria] → dATP [mitochondria] + dTDP [cytosol]. MAR07848, encoded by SLC25A19.
- dGTP [cytosol] + dTDP [mitochondria] → dGTP [mitochondria] + dTDP [cytosol]. MAR07850, encoded by SLC25A19.
- ATP [mitochondria] + dUDP [cytosol] → ATP [cytosol] + dUDP [mitochondria]. MAR06334, encoded by SLC25A19. PMID 14598172.
- dUDP [mitochondria] + dUTP [cytosol] → dUDP [cytosol] + dUTP [mitochondria]. MAR07828, encoded by SLC25A19.
- ADP [mitochondria] + dUDP [cytosol] → ADP [cytosol] + dUDP [mitochondria]. MAR06337, encoded by SLC25A19. PMID 14598172.
- dTTP [cytosol] + dUDP [mitochondria] → dTTP [mitochondria] + dUDP [cytosol]. MAR07835, encoded by SLC25A19.
- dUDP [cytosol] ⇌ dUDP [nucleus]. MAR07858, no gene assigned.
- dATP [cytosol] + dUDP [mitochondria] → dATP [mitochondria] + dUDP [cytosol]. MAR07839, encoded by SLC25A19.
- dCTP [cytosol] + dUDP [mitochondria] → dCTP [mitochondria] + dUDP [cytosol]. MAR07842, encoded by SLC25A19.
- dGTP [cytosol] + dUDP [mitochondria] → dGTP [mitochondria] + dUDP [cytosol]. MAR07849, encoded by SLC25A19.
- dGDP [mitochondria] + dUTP [cytosol] → dGDP [cytosol] + dUTP [mitochondria]. MAR07829, encoded by SLC25A19.
- ATP [mitochondria] + dGDP [cytosol] → ATP [cytosol] + dGDP [mitochondria]. MAR06333, encoded by SLC25A19. PMID 14598172.
- dGDP [mitochondria] + dTTP [cytosol] → dGDP [cytosol] + dTTP [mitochondria]. MAR07837, encoded by SLC25A19.
- ADP [mitochondria] + dGDP [cytosol] → ADP [cytosol] + dGDP [mitochondria]. MAR06336, encoded by SLC25A19. PMID 14598172.
- dCTP [cytosol] + dGDP [mitochondria] → dCTP [mitochondria] + dGDP [cytosol]. MAR07843, encoded by SLC25A19.
- dGDP [mitochondria] + dGTP [cytosol] → dGDP [cytosol] + dGTP [mitochondria]. MAR07851, encoded by SLC25A19.
- dATP [cytosol] + dGDP [mitochondria] → dATP [mitochondria] + dGDP [cytosol]. MAR07853, encoded by SLC25A19.
- D-ornithine [cytosol] → D-ornithine [peroxisome]. MAR09179, no gene assigned. Closed in the default model.
- D-ornithine [peroxisome] + H+ [cytosol] ⇌ D-ornithine [cytosol] + H+ [peroxisome]. Transport of Ornithine, Peroxisomal, no gene assigned. PMID 12807890.
- D-ornithine [cytosol] + H+ [extracellular] → D-ornithine [extracellular] + H+ [cytosol]. Transport of Ornithine, Extracellular Space, no gene assigned. PMID 12807890. Closed in the default model.
- N-acetylneuraminate [cytosol] ⇌ N-acetylneuraminate [nucleus]. MAR05424, no gene assigned.
- PI pool [cytosol] ⇌ PI pool [nucleus]. MAR08828, no gene assigned.
- GMP [cytosol] → GMP [nucleus]. MAR08894, no gene assigned. Closed in the default model.
- H+ [cytosol] + N-acetylneuraminate [cytosol] ⇌ H+ [lysosome] + N-acetylneuraminate [lysosome]. MAR07196, encoded by SLC17A5.
- GMP [cytosol] ⇌ GMP [lysosome]. MAR07727, no gene assigned.
- GMP [cytosol] ⇌ GMP [Golgi apparatus]. MAR07331, no gene assigned.
- GDP-L-fucose [cytosol] + GMP [Golgi apparatus] ⇌ GDP-L-fucose [Golgi apparatus] + GMP [cytosol]. MAR07733, encoded by SLC35C1.
- 7alpha-hydroxycholest-4-en-3-one [cytosol] ⇌ 7alpha-hydroxycholest-4-en-3-one [endoplasmic reticulum]. MAR01672, no gene assigned. PMID 12543708.
- 7alpha-hydroxycholest-4-en-3-one [endoplasmic reticulum] + ATP [endoplasmic reticulum] + H2O [endoplasmic reticulum] → 7alpha-hydroxycholest-4-en-3-one [cytosol] + ADP [endoplasmic reticulum] + H+ [endoplasmic reticulum] + Pi [endoplasmic reticulum]. Active Transport, no gene assigned. PMID 12543708. Closed in the default model.
- 7alpha-hydroxycholest-4-en-3-one [cytosol] + ATP [cytosol] + H2O [cytosol] → ADP [cytosol] + H+ [cytosol] + Pi [cytosol] + 7alpha-hydroxycholest-4-en-3-one [extracellular]. Transport of 7Alpha-Hydroxycholest-4-En-3-One, Active Transport, encoded by ABCB11 or ABCC3 or ABCC11. PMID 19498215. Closed in the default model.
- 7alpha-hydroxycholest-4-en-3-one [cytosol] + Na+ [cytosol] ⇌ Na+ [extracellular] + 7alpha-hydroxycholest-4-en-3-one [extracellular]. Transport of 7Alpha-Hydroxycholest-4-En-3-One, Sodium Symport, encoded by SLC10A1. PMID 19498215.
- apoB100 [cytosol] → apoB100 [endoplasmic reticulum]. MAR05203, no gene assigned. PMID 12006608. Closed in the default model.
- apoE [cytosol] → apoE [endoplasmic reticulum]. MAR05211, no gene assigned. PMID 12006608. Closed in the default model.
- etiocholanolone [cytosol] ⇌ etiocholanolone [endoplasmic reticulum]. MAR09177, no gene assigned.
- ATP [cytosol] + etiocholanolone [endoplasmic reticulum] + H2O [cytosol] → ADP [cytosol] + etiocholanolone [cytosol] + H+ [cytosol] + Pi [cytosol]. Transport of 3Alpha-Hydroxy-5Beta-Androstan-17-One, Endoplasmatic Reticulum, no gene assigned. PMID 15290871. Closed in the default model.
- ATP [cytosol] + etiocholanolone [cytosol] + H2O [cytosol] → ADP [cytosol] + etiocholanolone [extracellular] + H+ [cytosol] + Pi [cytosol]. Transport of 3Alpha-Hydroxy-5Beta-Androstan-17-One, Extracellular, encoded by ABCB1. PMID 15290871.
- Pristanoyl Coenzyme A [peroxisome] ⇌ Pristanoyl Coenzyme A [cytosol]. Transport of Pristanoyl Coenzyme A, Peroxisomal, no gene assigned.
- ATP [cytosol] + H2O [cytosol] + Pristanoyl Coenzyme A [cytosol] → ADP [cytosol] + H+ [cytosol] + Pi [cytosol] + Pristanoyl Coenzyme A [peroxisome]. Transport of Pristanoylcoa from Cytosol to Peroxisomes., encoded by ABCD3. PMID 11356164.
- ATP [cytosol] + H2O [cytosol] + PS-LD pool [extracellular] → ADP [cytosol] + H+ [cytosol] + Pi [cytosol] + PS-LD pool [cytosol]. Phosphatidylserine Flippase, encoded by ATP8A1 or ATP10A. PMID 10198212, 10856717, 11353404. Closed in the default model.
- ATP [cytosol] + H2O [cytosol] + PS-LD pool [cytosol] → ADP [cytosol] + H+ [cytosol] + Pi [cytosol] + PS-LD pool [mitochondria]. Phosphatidylserine Flippase, encoded by ATP8A1 or ATP10A. PMID 10198212, 10856717, 11353404. Closed in the default model.
- PS-LD pool [extracellular] ⇌ PS-LD pool [cytosol]. Transport of Phosphatidylserine (EC 2.7.8.8), no gene assigned.
- ATP [cytosol] + H2O [cytosol] + PS-LD pool [cytosol] → ADP [cytosol] + H+ [cytosol] + Pi [cytosol] + PS-LD pool [extracellular]. Phosphatidylserine Transport by ABCa1, encoded by ABCA1. Closed in the default model.
- cholesterol-ester pool [extracellular] ⇌ cholesterol-ester pool [cytosol]. Cholesterol Ester Transporter, no gene assigned. PMID 12840657.
- cholesterol-ester pool [cytosol] → cholesterol-ester pool [extracellular]. Transport of Cholesterol Ester, no gene assigned. Closed in the default model.
- HCO3- [cytosol] → HCO3- [mitochondria]. Free Diffusion, no gene assigned. PMID 911815. Closed in the default model.
- cobamide-coenzyme [cytosol] → cobamide-coenzyme [extracellular]. Release of B12 by SIMPle Diffusion, no gene assigned.
- cobamide-coenzyme [extracellular] → cobamide-coenzyme [cytosol]. Transport of Adenosylcobalamin into the Intestine, encoded by CUBN and CBLIF and AMN. PMID 19832808.
- H+ [extracellular] + Glycylproline [extracellular] → H+ [cytosol] + Glycylproline [cytosol]. Transport of Glycylproline by the Apical Pept1 Amino Acid Transporters, encoded by SLC15A1. PMID 7858848, 14965252, 14977407, 10330047.
- Glycylproline [cytosol] → Glycylproline [extracellular]. Transport of Glycylproline, no gene assigned. PMID 24870542. Closed in the default model.
- H+ [extracellular] + Leucylleucine [extracellular] → H+ [cytosol] + Leucylleucine [cytosol]. Transport of Leucylleucine by the Apical Pept1 Amino Acid Transporters, encoded by SLC15A1. PMID 7858848, 14965252, 14977407, 10330047.
- Leucylleucine [cytosol] → Leucylleucine [extracellular]. Transport of Leucylleucine, Reversible, no gene assigned. PMID 24870542. Closed in the default model.
- H+ [extracellular] + L-Prolinylglycine [extracellular] → H+ [cytosol] + L-Prolinylglycine [cytosol]. Transport of Prolylglycine by the Apical Pept1 Amino Acid Transporters, encoded by SLC15A1. PMID 7858848, 14965252, 14977407, 10330047.
- L-Prolinylglycine [cytosol] → L-Prolinylglycine [extracellular]. Transport of Prolylglycine, no gene assigned. PMID 24870542. Closed in the default model.
- ATP [cytosol] + H2O [cytosol] + retinal [extracellular] → ADP [cytosol] + H+ [cytosol] + Pi [cytosol] + retinal [cytosol]. Vitamin Transport by ABCa4, encoded by ABCA4. Closed in the default model.
- retinal [cytosol] ⇌ retinal [extracellular]. Transport of Retinal, no gene assigned. PMID 24870542.
- Na+ [cytosol] + O-propanoylcarnitine [cytosol] → Na+ [extracellular] + O-propanoylcarnitine [extracellular]. Transport of O-Propanoylcarnitine, encoded by SLC22A5.
- O-propanoylcarnitine [extracellular] → O-propanoylcarnitine [cytosol]. Transport of O-Propanoylcarnitine, no gene assigned. Closed in the default model.
- O-propanoylcarnitine [cytosol] → O-propanoylcarnitine [extracellular]. Transport of O-Propanoylcarnitine, Sodium Symport, no gene assigned. Closed in the default model.
- (6Z,9Z)-octadecadienoylcarnitine [cytosol] + Na+ [cytosol] → Na+ [extracellular] + (6Z,9Z)-octadecadienoylcarnitine [extracellular]. Transport of 6Z,9Z-Octadecadienoylcarnitine, encoded by SLC22A5. Closed in the default model.
- (6Z,9Z)-octadecadienoylcarnitine [extracellular] → (6Z,9Z)-octadecadienoylcarnitine [cytosol]. Transport of 6Z,9Z-Octadecadienoylcarnitine, no gene assigned. Closed in the default model.
- Na+ [cytosol] + octadecenoylcarnitine(5) [cytosol] → Na+ [extracellular] + octadecenoylcarnitine(5) [extracellular]. Transport of L-Oleoylcarnitine, encoded by SLC22A5. Closed in the default model.
- octadecenoylcarnitine(5) [extracellular] ⇌ octadecenoylcarnitine(5) [cytosol]. Transport of L-Oleoylcarnitine, no gene assigned.
- Na+ [cytosol] + stearoylcarnitine [cytosol] → Na+ [extracellular] + stearoylcarnitine [extracellular]. Transport of O-Octadecanoyl-R-Carnitine, encoded by SLC22A5. Closed in the default model.
- stearoylcarnitine [extracellular] ⇌ stearoylcarnitine [cytosol]. Transport of O-Octadecanoyl-R-Carnitine, no gene assigned.
- Na+ [cytosol] + palmitoleoyl-carnitine [cytosol] → Na+ [extracellular] + palmitoleoyl-carnitine [extracellular]. Transport of Palmitoleoyl-Carnitine, encoded by SLC22A5. Closed in the default model.
- palmitoleoyl-carnitine [extracellular] ⇌ palmitoleoyl-carnitine [cytosol]. Transport of Palmitoleoyl-Carnitine, no gene assigned.
- (9E)-octadecenoylcarnitine [cytosol] + Na+ [cytosol] → Na+ [extracellular] + (9E)-octadecenoylcarnitine [extracellular]. Transport of Elaidic Carnitine, Sodium Symport (EC 3.1.1.4), no gene assigned. Closed in the default model.
- (9E)-octadecenoylcarnitine [extracellular] → (9E)-octadecenoylcarnitine [cytosol]. Transport of Elaidic Carnitine, no gene assigned. Closed in the default model.
- (9E)-octadecenoylcarnitine [cytosol] → (9E)-octadecenoylcarnitine [extracellular]. Transport of Elaidic Carnitine by Diffusion, no gene assigned. Closed in the default model.
- Na+ [cytosol] + tetradecenoylcarnitine(5) [cytosol] → Na+ [extracellular] + tetradecenoylcarnitine(5) [extracellular]. Transport of Tetradecanoyl Carnitine, Sodium Symport (EC 3.1.1.4), no gene assigned. Closed in the default model.
- tetradecenoylcarnitine(5) [extracellular] ⇌ tetradecenoylcarnitine(5) [cytosol]. Transport of Tetradecanoyl Carnitine, no gene assigned.
- 12(S)-HPETE [cytosol] + ATP [cytosol] + H2O [cytosol] → 12(S)-HPETE [extracellular] + ADP [cytosol] + H+ [cytosol] + Pi [cytosol]. Transport of 12-Hydroperoxyeicosa-5, 8, 10, 14-Tetraenoate, by FATP (EC 3.1.1.4), no gene assigned. PMID 9831619, 5555776, 23104810. Closed in the default model.
- 12(S)-HPETE [extracellular] → 12(S)-HPETE [cytosol]. Transport of 12-Hydroperoxyeicosa-5, 8, 10, 14-Tetraenoate, by Diffusion, no gene assigned. PMID 17494091, 17164132, 8593700.
- 15(S)-HPETE [cytosol] + ATP [cytosol] + H2O [cytosol] → ADP [cytosol] + H+ [cytosol] + Pi [cytosol] + 15(S)-HPETE [extracellular]. Transport of 15(S)-HPETE, Active Transport (EC 3.1.1.4), no gene assigned. PMID 23104810. Closed in the default model.

Subsystem: Transport reactions